One subsystem of Lactobacillus casei strain W16 (Tjmoutinho/Lactobacillus), a genome-scale metabolic model of Lacticaseibacillus casei: 11 reactions and 8 genes.
The model file names no subsystems; reactions are grouped by the subsystem or pathway that their identifiers have in BiGG, VMH, KEGG or MetaCyc, so a group may be only a fragment of its pathway.

1. ATP:L-glutamate 5-phosphotransferase, EC 2.7.2.11
   ATP + L-Glutamate <-> ADP + L-Glutamyl 5-phosphate  (cytosol)
   Genes: 1582__SBML_DOTUSBML_DOT__peg_._2362

2. L-glutamate-5-semialdehyde:NADP+ 5-oxidoreductase (phosphorylating), EC 1.2.1.41
   NADPH + H+ + L-Glutamyl 5-phosphate -> NADP + Phosphate + L-Glutamate5-semialdehyde  (cytosol)
   Genes: 1582__SBML_DOTUSBML_DOT__peg_._2363

3. L-glutamate 5-semialdehyde dehydratase (spontaneous)
   L-Glutamate5-semialdehyde -> H2O + H+ + 1-Pyrroline-5-carboxylate  (cytosol)

4. L-Proline:NADP+ 5-oxidoreductase, EC 1.5.1.2
   NADP + L-Proline <-> NADPH + 2 H+ + 1-Pyrroline-5-carboxylate  (cytosol)
   Genes: 1582__SBML_DOTUSBML_DOT__peg_._927

5. L-Proline:NAD+ 5-oxidoreductase, EC 1.5.1.2
   NAD + L-Proline <-> NADH + 2 H+ + 1-Pyrroline-5-carboxylate  (cytosol)
   Genes: 1582__SBML_DOTUSBML_DOT__peg_._927

6. L-Ornithine:2-oxo-acid aminotransferase, EC 2.6.1.13
   L-Glutamate + L-Glutamate5-semialdehyde -> 2-Oxoglutarate + Ornithine  (cytosol)

7. L-ornithine carboxy-lyase (putrescine-forming), EC 4.1.1.17
   Ornithine + H+ -> CO2 + Putrescine  (cytosol)
   Genes: 1582__SBML_DOTUSBML_DOT__peg_._108 or 1582__SBML_DOTUSBML_DOT__peg_._2319

8. L-Arginine:4-aminobutanoate amidinotransferase, EC 2.1.4.1
   L-Arginine + GABA <-> Ornithine + 4-Guanidinobutanoate  (cytosol)
   Genes: 1582__SBML_DOTUSBML_DOT__peg_._2716

9. gamma-glutamyl-gamma aminobutyric acid dehydrogenase, EC 1.2.1.-
   H2O + NADP + gamma-glutamyl-gamma-butyraldehyde -> NADPH + 2 H+ + gamma-Glutamyl-GABA  (cytosol)
   Genes: 1582__SBML_DOTUSBML_DOT__peg_._2322

10. 4-aminobutanal:NAD+ 1-oxidoreductase, EC 1.2.1.-, 1.2.1.19, 1.2.1.3
   H2O + NAD + 4-Aminobutanal -> NADH + 2 H+ + GABA  (cytosol)
   Genes: 1582__SBML_DOTUSBML_DOT__peg_._2322 or 1582__SBML_DOTUSBML_DOT__peg_._1924

11. rxn05126, EC 1.2.1.-
   H2O + NAD + gamma-glutamyl-gamma-butyraldehyde -> NADH + 2 H+ + gamma-Glutamyl-GABA  (cytosol)
   Genes: 1582__SBML_DOTUSBML_DOT__peg_._2322

Subsystem: Arginine and proline metabolism